A KEGG organism pathway
Organism: Helicobacter pylori Puno135 (Prokaryotes > Bacteria > Campylobacterota > Helicobacter)
The steps and any description are KEGG's general ones. This genome's genes are matched to them by orthology.

Reaction sequence 1:
Step 1: D-Fructose 6-phosphate + D-Glyceraldehyde 3-phosphate <=> D-Erythrose 4-phosphate + D-Xylulose 5-phosphate (R01067, EC 2.2.1.1). Catalysed by transketolase: HPPN135_01845.
Step 2: D-Erythrose 4-phosphate + D-Fructose 6-phosphate <=> Sedoheptulose 7-phosphate + D-Glyceraldehyde 3-phosphate. Sedoheptulose 7-phosphate + D-Glyceraldehyde 3-phosphate <=> D-Erythrose 4-phosphate + D-Fructose 6-phosphate (R08575, EC 2.2.1.2). Catalysed by transaldolase: HPPN135_07570.
Step 3: Sedoheptulose 7-phosphate + D-Glyceraldehyde 3-phosphate <=> D-Ribose 5-phosphate + D-Xylulose 5-phosphate (R01641, EC 2.2.1.1). Catalysed by transketolase: HPPN135_01845.
Step 4: D-Xylulose 5-phosphate <=> D-Ribulose 5-phosphate. D-Ribulose 5-phosphate <=> D-Xylulose 5-phosphate (R01529, EC 5.1.3.1). Catalysed by ribulose-phosphate 3-epimerase: HPPN135_07825.
Step 5: D-Ribulose 5-phosphate <=> D-Ribose 5-phosphate. D-Ribose 5-phosphate <=> D-Ribulose 5-phosphate (R01056, EC 5.3.1.6). Catalysed by ribose 5-phosphate isomerase B: HPPN135_02830.

Reaction sequence 2:
Step 1: beta-D-Glucose 6-phosphate => D-Glucono-1,5-lactone 6-phosphate. beta-D-Glucose 6-phosphate + NADP+ <=> D-Glucono-1,5-lactone 6-phosphate + NADPH + H+ (R02736, EC 1.1.1.363, 1.1.1.49). Catalysed by glucose-6-phosphate 1-dehydrogenase: HPPN135_05620.
Step 2: D-Glucono-1,5-lactone 6-phosphate => 6-Phospho-D-gluconate. D-Glucono-1,5-lactone 6-phosphate + H2O <=> 6-Phospho-D-gluconate (R02035, EC 3.1.1.31). Catalysed by 6-phosphogluconolactonase: HPPN135_05625.
Step 3: 6-Phospho-D-gluconate => 2-Dehydro-3-deoxy-6-phospho-D-gluconate. 6-Phospho-D-gluconate <=> 2-Dehydro-3-deoxy-6-phospho-D-gluconate + H2O (R02036, EC 4.2.1.12). Catalysed by phosphogluconate dehydratase: HPPN135_05615.
Step 4: 2-Dehydro-3-deoxy-6-phospho-D-gluconate <=> D-Glyceraldehyde 3-phosphate + Pyruvate (R05605, EC 4.1.2.14). Catalysed by 2-dehydro-3-deoxyphosphogluconate aldolase / (4S)-4-hydroxy-2-oxoglutarate aldolase: HPPN135_05610.

Reaction sequence 3:
Step 1: Oxaloacetate + Acetyl-CoA <=> Citrate. Citrate + CoA <=> Acetyl-CoA + H2O + Oxaloacetate (R00351, EC 2.3.3.1). Catalysed by citrate synthase: gltA (HPPN135_00125).
Step 2: Citrate => Isocitrate. Citrate <=> cis-Aconitate + H2O (R01325, EC 4.2.1.3). Catalysed by aconitate hydratase 2 / 2-methylisocitrate dehydratase: HPPN135_03840. Then: Isocitrate <=> cis-Aconitate + H2O (R01900, EC 4.2.1.3). Catalysed by aconitate hydratase 2 / 2-methylisocitrate dehydratase: HPPN135_03840. Alternatively: Citrate <=> Isocitrate (R01324, EC 4.2.1.3). Catalysed by aconitate hydratase 2 / 2-methylisocitrate dehydratase: HPPN135_03840.
Step 3: Isocitrate => 2-Oxoglutarate. Isocitrate + NADP+ <=> Oxalosuccinate + NADPH + H+ (R01899, EC 1.1.1.42). Catalysed by isocitrate dehydrogenase: HPPN135_00130. Then: Oxalosuccinate <=> 2-Oxoglutarate + CO2 (R00268, EC 1.1.1.42). Catalysed by isocitrate dehydrogenase: HPPN135_00130. Alternatively: Isocitrate + NADP+ <=> 2-Oxoglutarate + CO2 + NADPH + H+ (R00267, EC 1.1.1.42). Catalysed by isocitrate dehydrogenase: HPPN135_00130.

Reaction sequence 4:
Step 1: L-Serine => O-Acetyl-L-serine. L-Serine + Acetyl-CoA <=> O-Acetyl-L-serine + CoA (R00586, EC 2.3.1.30). Catalysed by serine O-acetyltransferase: HPPN135_06210.
Step 2: O-Acetyl-L-serine + Hydrogen sulfide => L-Cysteine. O-Acetyl-L-serine + Hydrogen sulfide <=> L-Cysteine + Acetate (R00897, EC 2.5.1.47). Catalysed by cysteine synthase: HPPN135_00545.

Reaction sequence 5:
Step 1: Acetyl-CoA <=> Acetyl phosphate. Acetyl-CoA + Orthophosphate <=> CoA + Acetyl phosphate (R00230, EC 2.3.1.8). Catalysed by phosphate acetyltransferase: HPPN135_04470.
Step 2: Acetyl phosphate <=> Acetate. ATP + Acetate <=> ADP + Acetyl phosphate (R00315, EC 2.7.2.1). Catalysed by acetate kinase: HPPN135_04465.

Reaction sequence 6 (genes listed for only part of it):
Step 1: CO2 + D-Ribulose 1,5-bisphosphate => 3-Phospho-D-glycerate. Reaction R00024. No gene is listed for this step.
Step 2: 3-Phospho-D-glycerate <=> 3-Phospho-D-glyceroyl phosphate. ATP + 3-Phospho-D-glycerate <=> ADP + 3-Phospho-D-glyceroyl phosphate (R01512, EC 2.7.2.3). Catalysed by phosphoglycerate kinase: pgk (HPPN135_06885).
Step 3: 3-Phospho-D-glyceroyl phosphate <=> D-Glyceraldehyde 3-phosphate. D-Glyceraldehyde 3-phosphate + Orthophosphate + NAD+ <=> 3-Phospho-D-glyceroyl phosphate + NADH + H+ (R01061, EC 1.2.1.12). Catalysed by glyceraldehyde 3-phosphate dehydrogenase (phosphorylating): HPPN135_04550, HPPN135_06890.
Step 4: D-Glyceraldehyde 3-phosphate <=> Glycerone phosphate (R01015, EC 5.3.1.1). Catalysed by triosephosphate isomerase (TIM): tpiA (HPPN135_00980).
Step 5: D-Glyceraldehyde 3-phosphate + Glycerone phosphate <=> D-Fructose 1,6-bisphosphate. D-Fructose 1,6-bisphosphate <=> Glycerone phosphate + D-Glyceraldehyde 3-phosphate (R01068, EC 4.1.2.13). Catalysed by fructose-bisphosphate aldolase, class II: HPPN135_00875.
Step 6: D-Fructose 1,6-bisphosphate => D-Fructose 6-phosphate. D-Fructose 1,6-bisphosphate + H2O <=> D-Fructose 6-phosphate + Orthophosphate (R00762, EC 3.1.3.11). Catalysed by fructose-1,6-bisphosphatase I: HPPN135_07830.
Step 7: D-Fructose 6-phosphate + D-Glyceraldehyde 3-phosphate <=> D-Erythrose 4-phosphate + D-Xylulose 5-phosphate. Reaction R01067 (HPPN135_01845), as in step 1 of reaction sequence 1.
Step 8: D-Erythrose 4-phosphate + Glycerone phosphate => Sedoheptulose 1,7-bisphosphate. Sedoheptulose 1,7-bisphosphate <=> Glycerone phosphate + D-Erythrose 4-phosphate (R01829, EC 4.1.2.13). Catalysed by fructose-bisphosphate aldolase, class II: HPPN135_00875.
Step 9: From the product of step 7: D-Erythrose 4-phosphate + D-Fructose 6-phosphate <=> Sedoheptulose 7-phosphate + D-Glyceraldehyde 3-phosphate. Reaction R08575 (HPPN135_07570), as in step 2 of reaction sequence 1.
Step 10: From the product of step 8: Sedoheptulose 1,7-bisphosphate => Sedoheptulose 7-phosphate. Reaction R01845. No gene is listed for this step.
Step 11: Sedoheptulose 7-phosphate + D-Glyceraldehyde 3-phosphate <=> D-Ribose 5-phosphate + D-Xylulose 5-phosphate. Reaction R01641 (HPPN135_01845), as in step 3 of reaction sequence 1.
Step 12: D-Ribose 5-phosphate <=> D-Ribulose 5-phosphate. Reaction R01056 (HPPN135_02830), as in step 5 of reaction sequence 1.
Step 13: From the product of step 11: D-Xylulose 5-phosphate <=> D-Ribulose 5-phosphate. Reaction R01529 (HPPN135_07825), as in step 4 of reaction sequence 1.
Step 14: D-Ribulose 5-phosphate => D-Ribulose 1,5-bisphosphate. Reaction R01523. No gene is listed for this step.

Reaction sequence 7 (genes listed for only part of it):
Step 1: beta-D-Glucose 6-phosphate => D-Glucono-1,5-lactone 6-phosphate. Reaction R02736 (HPPN135_05620), as in step 1 of reaction sequence 2. Alternatively: beta-D-Glucose 6-phosphate + NAD+ <=> D-Glucono-1,5-lactone 6-phosphate + NADH + H+ (R10907, EC 1.1.1.363). Catalysed by glucose-6-phosphate 1-dehydrogenase: HPPN135_05620.
Step 2: D-Glucono-1,5-lactone 6-phosphate => 6-Phospho-D-gluconate. Reaction R02035 (HPPN135_05625), as in step 2 of reaction sequence 2.
Step 3: 6-Phospho-D-gluconate => D-Ribulose 5-phosphate. Reaction R01528 or R10221. No gene is listed for this step.
Step 4: D-Ribulose 5-phosphate <=> D-Xylulose 5-phosphate. Reaction R01529 (HPPN135_07825), as in step 4 of reaction sequence 1.
Step 5: From the product of step 3: D-Ribulose 5-phosphate <=> D-Ribose 5-phosphate. Reaction R01056 (HPPN135_02830), as in step 5 of reaction sequence 1.
Step 6: D-Ribose 5-phosphate + D-Xylulose 5-phosphate <=> Sedoheptulose 7-phosphate + D-Glyceraldehyde 3-phosphate. Reaction R01641 (HPPN135_01845), as in step 3 of reaction sequence 1.
Step 7: Sedoheptulose 7-phosphate + D-Glyceraldehyde 3-phosphate <=> D-Erythrose 4-phosphate + D-Fructose 6-phosphate. Reaction R08575 (HPPN135_07570), as in step 2 of reaction sequence 1.
Step 8: D-Erythrose 4-phosphate + D-Xylulose 5-phosphate <=> D-Fructose 6-phosphate + D-Glyceraldehyde 3-phosphate. Reaction R01067 (HPPN135_01845), as in step 1 of reaction sequence 1.
Step 9: D-Fructose 6-phosphate <=> alpha-D-Glucose 6-phosphate. alpha-D-Glucose 6-phosphate <=> D-Fructose 6-phosphate (R13199, EC 5.3.1.9). Catalysed by glucose-6-phosphate isomerase: pgi (HPPN135_05975).
Step 10: alpha-D-Glucose 6-phosphate <=> beta-D-Glucose 6-phosphate (R02739, EC 5.3.1.9). Catalysed by glucose-6-phosphate isomerase: pgi.

Reaction sequence 8 (genes listed for only part of it):
Step 1: alpha-D-Glucose => alpha-D-Glucose 6-phosphate. ATP + alpha-D-Glucose <=> ADP + alpha-D-Glucose 6-phosphate (R01786, EC 2.7.1.2). Catalysed by glucokinase: glk (HPPN135_05630).
Step 2: alpha-D-Glucose 6-phosphate <=> D-Fructose 6-phosphate. Reaction R13199 (pgi), as in step 9 of reaction sequence 7.
Step 3: D-Fructose 6-phosphate => D-Fructose 1,6-bisphosphate. Reaction R00756 or R05805. No gene is listed for this step.
Step 4: D-Fructose 1,6-bisphosphate <=> Glycerone phosphate + D-Glyceraldehyde 3-phosphate. Reaction R01068 (HPPN135_00875), as in step 5 of reaction sequence 6.
Step 5: Glycerone phosphate <=> D-Glyceraldehyde 3-phosphate. Reaction R01015 (tpiA), as in step 4 of reaction sequence 6.
Step 6: D-Glyceraldehyde 3-phosphate <=> 3-Phospho-D-glyceroyl phosphate. Reaction R01061 (HPPN135_04550, HPPN135_06890), as in step 3 of reaction sequence 6.
Step 7: 3-Phospho-D-glyceroyl phosphate <=> 3-Phospho-D-glycerate. Reaction R01512 (pgk), as in step 2 of reaction sequence 6.
Step 8: 3-Phospho-D-glycerate <=> 2-Phospho-D-glycerate. 2-Phospho-D-glycerate <=> 3-Phospho-D-glycerate (R01518, EC 5.4.2.12). Catalysed by 2,3-bisphosphoglycerate-independent phosphoglycerate mutase: HPPN135_04825.
Step 9: 2-Phospho-D-glycerate <=> Phosphoenolpyruvate. 2-Phospho-D-glycerate <=> Phosphoenolpyruvate + H2O (R00658, EC 4.2.1.11). Catalysed by enolase 1/2/3: eno (HPPN135_00775).
Step 10: Phosphoenolpyruvate => Pyruvate. Reaction R00200. No gene is listed for this step.

Reaction sequence 9 (genes listed for only part of it):
Step 1: Acetyl-CoA + Oxaloacetate <=> Citrate. Reaction R00351 (gltA), as in step 1 of reaction sequence 3.
Step 2: Citrate => Isocitrate. Reaction R01325 (HPPN135_03840), as in step 2 of reaction sequence 3. Then: Reaction R01900 (HPPN135_03840), as in step 2 of reaction sequence 3. Alternatively: Reaction R01324 (HPPN135_03840), as in step 2 of reaction sequence 3.
Step 3: Isocitrate => 2-Oxoglutarate. Reaction R01899 (HPPN135_00130), as in step 3 of reaction sequence 3. Then: Reaction R00268 (HPPN135_00130), as in step 3 of reaction sequence 3. Alternatively: Reaction R00267 (HPPN135_00130), as in step 3 of reaction sequence 3.
Step 4: 2-Oxoglutarate + Enzyme N6-(lipoyl)lysine => [Dihydrolipoyllysine-residue succinyltransferase] S-succinyldihydrolipoyllysine. Reaction R00621 then R03316 or R01700. No gene is listed for this step.
Step 5: [Dihydrolipoyllysine-residue succinyltransferase] S-succinyldihydrolipoyllysine => Succinyl-CoA + Enzyme N6-(dihydrolipoyl)lysine. Reaction R02570. No gene is listed for this step.
Step 6: Enzyme N6-(dihydrolipoyl)lysine => Enzyme N6-(lipoyl)lysine. Reaction R07618. No gene is listed for this step.
  Alternative to steps 4-5: 2-Oxoglutarate <=> Succinyl-CoA. 2 Reduced ferredoxin + Succinyl-CoA + CO2 + 2 H+ <=> 2 Oxidized ferredoxin + 2-Oxoglutarate + CoA (R01197, EC 1.2.7.11, 1.2.7.3). Catalysed by 2-oxoglutarate/2-oxoacid ferredoxin oxidoreductase subunit alpha: oorA (HPPN135_02910); 2-oxoglutarate/2-oxoacid ferredoxin oxidoreductase subunit beta: oorB (HPPN135_02915); 2-oxoglutarate ferredoxin oxidoreductase subunit delta: oorD (HPPN135_02905); 2-oxoglutarate ferredoxin oxidoreductase subunit gamma: oorC (HPPN135_02920).
Step 7: Succinyl-CoA <=> Succinate. Reaction R00405 or R00432 or R00727 or R10343. No gene is listed for this step.
Step 8: Succinate <=> Fumarate. Reaction R02164. No gene is listed for this step.
Step 9: Fumarate <=> (S)-Malate. (S)-Malate <=> Fumarate + H2O (R01082, EC 4.2.1.2). Catalysed by fumarate hydratase, class II: fumC (HPPN135_06795).
Step 10: (S)-Malate => Oxaloacetate. (S)-Malate + Quinone <=> Oxaloacetate + Hydroquinone (R00361, EC 1.1.5.4). Catalysed by malate dehydrogenase (quinone): HPPN135_00435.

Reaction sequence 10 (genes listed for only part of it):
Step 1: 3-Phospho-D-glycerate => 3-Phosphonooxypyruvate. 3-Phospho-D-glycerate + NAD+ <=> 3-Phosphonooxypyruvate + NADH + H+ (R01513, EC 1.1.1.95). Catalysed by D-3-phosphoglycerate dehydrogenase / 2-oxoglutarate reductase: HPPN135_05360.
Step 2: 3-Phosphonooxypyruvate => O-Phospho-L-serine. Reaction R04173. No gene is listed for this step.
Step 3: O-Phospho-L-serine => L-Serine. O-Phospho-L-serine + H2O <=> L-Serine + Orthophosphate (R00582, EC 3.1.3.3). Catalysed by phosphoserine phosphatase: HPPN135_03220.

Further reactions:
  Acetyl-CoA => Malonyl-CoA. ATP + Acetyl-CoA + HCO3- <=> ADP + Orthophosphate + Malonyl-CoA (R00742, EC 6.4.1.2). Catalysed by acetyl-CoA carboxylase, biotin carboxylase subunit: HPPN135_05540; acetyl-CoA carboxylase carboxyl transferase subunit alpha: HPPN135_02745; acetyl-CoA carboxylase carboxyl transferase subunit beta: HPPN135_04705; acetyl-CoA carboxylase biotin carboxyl carrier protein: HPPN135_05535.
  Acetoacetyl-CoA <=> Acetyl-CoA. 2 Acetyl-CoA <=> CoA + Acetoacetyl-CoA (R00238, EC 2.3.1.9). Catalysed by acetyl-CoA C-acetyltransferase: HPPN135_03400.
  Acetyl-CoA <=> Pyruvate. 2 Reduced ferredoxin + Acetyl-CoA + CO2 + 2 H+ <=> 2 Oxidized ferredoxin + Pyruvate + CoA (R01196, EC 1.2.7.1, 1.2.7.11). Catalysed by pyruvate ferredoxin oxidoreductase alpha subunit: porA (HPPN135_05675); pyruvate ferredoxin oxidoreductase beta subunit: HPPN135_05680; pyruvate ferredoxin oxidoreductase delta subunit: porD (HPPN135_05670); pyruvate ferredoxin oxidoreductase gamma subunit: HPPN135_05665; 2-oxoglutarate/2-oxoacid ferredoxin oxidoreductase subunit alpha: oorA; 2-oxoglutarate/2-oxoacid ferredoxin oxidoreductase subunit beta: oorB.
  Pyruvate => Phosphoenolpyruvate. ATP + Pyruvate + H2O <=> AMP + Phosphoenolpyruvate + Orthophosphate (R00199, EC 2.7.9.2). Catalysed by pyruvate, water dikinase: HPPN135_00605.
  Acetyl-CoA <=> Pyruvate. Pyruvate + CoA + Oxidized flavodoxin <=> Acetyl-CoA + CO2 + Reduced flavodoxin (R10866, EC 1.2.8.1). Catalysed by pyruvate synthase (flavodoxin) subunit A: porA; pyruvate synthase (flavodoxin) subunit B: HPPN135_05680; pyruvate synthase (flavodoxin) subunit C: HPPN135_05665; pyruvate synthase (flavodoxin) subunit D: porD.
  Hydrogen peroxide => Oxygen. 2 Hydrogen peroxide <=> Oxygen + 2 H2O (R00009, EC 1.11.1.6). Catalysed by catalase: HPPN135_02375, HPPN135_04325.
  Glycine => L-Serine. 5,10-Methylenetetrahydrofolate + Glycine + H2O <=> Tetrahydrofolate + L-Serine (R00945, EC 2.1.2.1). Catalysed by glycine hydroxymethyltransferase: HPPN135_00920.
  Acetate => Acetyl-CoA. ATP + Acetate + CoA <=> AMP + Diphosphate + Acetyl-CoA (R00235, EC 6.2.1.1). Catalysed by acetyl-CoA synthetase: HPPN135_02055.
  10-Formyltetrahydrofolate => 5,10-Methenyltetrahydrofolate. 5,10-Methenyltetrahydrofolate + H2O <=> 10-Formyltetrahydrofolate + H+ (R01655, EC 3.5.4.9). Catalysed by methylenetetrahydrofolate dehydrogenase (NADP+) / methenyltetrahydrofolate cyclohydrolase: HPPN135_02845.
  5,10-Methenyltetrahydrofolate => 5,10-Methylenetetrahydrofolate. 5,10-Methylenetetrahydrofolate + NADP+ <=> 5,10-Methenyltetrahydrofolate + NADPH (R01220, EC 1.5.1.5). Catalysed by methylenetetrahydrofolate dehydrogenase (NADP+) / methenyltetrahydrofolate cyclohydrolase: HPPN135_02845.
  D-Ribose 5-phosphate <=> 5-Phospho-alpha-D-ribose 1-diphosphate. ATP + D-Ribose 5-phosphate <=> AMP + 5-Phospho-alpha-D-ribose 1-diphosphate (R01049, EC 2.7.6.1). Catalysed by ribose-phosphate pyrophosphokinase: HPPN135_03655.
  (Z)-But-2-ene-1,2,3-tricarboxylate <=> (2S,3R)-3-Hydroxybutane-1,2,3-tricarboxylate. (2S,3R)-3-Hydroxybutane-1,2,3-tricarboxylate <=> (Z)-But-2-ene-1,2,3-tricarboxylate + H2O (R04425, EC 4.2.1.99). Catalysed by aconitate hydratase 2 / 2-methylisocitrate dehydratase: HPPN135_03840.
  alpha-D-Glucose 6-phosphate <=> beta-D-Fructose 6-phosphate (R02740, EC 5.3.1.9). Catalysed by glucose-6-phosphate isomerase: pgi.
  L-Serine => Ammonia + Pyruvate. L-Serine <=> Pyruvate + Ammonia (R00220, EC 4.3.1.17). Catalysed by L-serine dehydratase: HPPN135_00650.
  Formamide => Formate + Ammonia. Formamide + H2O <=> Formate + Ammonia (R00524, EC 3.5.1.49). Catalysed by formamidase: amiF (HPPN135_06350).

This pathway is Carbon metabolism - Helicobacter pylori Puno135.
KEGG pathway heu01200
Class: Pathway map

Modules complete in this genome:
  Cysteine biosynthesis, serine => cysteine (M00021)
  Citrate cycle, first carbon oxidation, oxaloacetate => 2-oxoglutarate (M00010)
  PRPP biosynthesis, ribose-5P => PRPP (M00005)
  Pentose phosphate pathway, non-oxidative phase, fructose-6P => ribose-5P (M00007)
  Entner-Doudoroff pathway, glucose-6P => glyceraldehyde-3P + pyruvate (M00008)
  Phosphate acetyltransferase-acetate kinase pathway, acetyl-CoA => acetate (M00579)
  Pyruvate oxidation, pyruvate => acetyl-CoA (M00307)
